One subsystem of AGORA2 Escherichia coli KTE10, a genome-scale metabolic model of Escherichia coli KTE10, version 2.01: 13 reactions and 14 genes.

- N6-(1,2-Dicarboxyethyl)-AMP <=> AMP + Fumarate in the cytosol. adenylsuccinate lyase (EC 4.3.2.2), encoded by (WP_000423742.1 or WCM_RS08320) or (WP_000423742.1 or WCM_RS08320).
- (S)-2-[5-Amino-1-(5-phospho-D-ribosyl)imidazole-4-carboxamido]succinate <=> 5-Amino-1-(5-Phospho-D-ribosyl)imidazole-4-carboxamide + Fumarate in the cytosol. adenylosuccinate lyase (EC 4.3.2.2), encoded by (WP_000423742.1 or WCM_RS08320) or (WCM_RS08320 or WP_000423742.1).
- 10-Formyltetrahydrofolate + 5-Amino-1-(5-Phospho-D-ribosyl)imidazole-4-carboxamide <=> 5-Formamido-1-(5-phospho-D-ribosyl)imidazole-4-carboxamide + 5,6,7,8-Tetrahydrofolate in the cytosol. Phosphoribosylaminoimidazolecarboxamide Formyltransferase (EC 2.1.2.3), encoded by 1169330.3.1485_12.peg.
- Water + IMP <=> 5-Formamido-1-(5-phospho-D-ribosyl)imidazole-4-carboxamide in the cytosol. IMP Cyclohydrolase (EC 2.1.2.3, 3.5.4.10), encoded by 1169330.3.1485_12.peg.
- L-glutamine + Water + 5-Phospho-alpha-D-ribose 1-diphosphate => L-glutamate + Diphosphate + 5-Phospho-beta-D-ribosylamine in the cytosol. Glutamine Phosphoribosyldiphosphate Amidotransferase (EC 2.4.2.14), encoded by 1169330.3.4577.peg.
- ATP + Glycine + 5-Phospho-beta-D-ribosylamine => ADP + N1-(5-Phospho-D-ribosyl)glycinamide + proton + hydrogenphosphate in the cytosol. phosphoribosylglycinamide synthetase (EC 6.3.4.13), encoded by 1169330.3.1484.peg.
- 10-Formyltetrahydrofolate + N1-(5-Phospho-D-ribosyl)glycinamide => N2-Formyl-N1-(5-phospho-D-ribosyl)glycinamide + proton + 5,6,7,8-Tetrahydrofolate in the cytosol. phosphoribosylglycinamide formyltransferase, irreversible (EC 2.1.2.2), encoded by 1169330.3.3992_4.peg or 1169330.3.4752_3.peg.
- ATP + N2-Formyl-N1-(5-phospho-D-ribosyl)glycinamide + L-glutamine + Water => ADP + 2-(Formamido)-N1-(5-phospho-D-ribosyl)acetamidine + L-glutamate + proton + hydrogenphosphate in the cytosol. Phosphoribosylformylglycinamidine Synthase (EC 6.3.5.3), encoded by 1169330.3.4814_5_6.peg or 1169330.3.4814_5_6.peg.
- ATP + 2-(Formamido)-N1-(5-phospho-D-ribosyl)acetamidine => ADP + 5-amino-1-(5-phospho-D-ribosyl)imidazole + 2 proton + hydrogenphosphate in the cytosol. phosphoribosylaminoimidazole synthase (EC 6.3.3.1), encoded by 1169330.3.4751_8.peg.
- 5-amino-1-(5-phospho-D-ribosyl)imidazole + ATP + Bicarbonate => 5-amino-1-(5-phospho-D-ribosyl)imidazole-4-carboxylate + ADP + proton + hydrogenphosphate in the cytosol. Phosphoribosylaminoimidazole carboxylase (EC 4.1.1.21), encoded by 1169330.3.2503_9.peg.
- 5-amino-1-(5-phospho-D-ribosyl)imidazole-4-carboxylate + L-aspartate + ATP => (S)-2-[5-Amino-1-(5-phospho-D-ribosyl)imidazole-4-carboxamido]succinate + ADP + proton + hydrogenphosphate in the cytosol. phosphoribosylaminoimidazolesuccinocarboxamide synthase (EC 6.3.2.6), encoded by 1169330.3.4725_10.peg.
- ATP + Formate + N1-(5-Phospho-D-ribosyl)glycinamide => ADP + N2-Formyl-N1-(5-phospho-D-ribosyl)glycinamide + proton + hydrogenphosphate in the cytosol. GAR transformylase-T (EC 2.1.2.-), encoded by WP_001515449.1 or WCM_RS04665.
- ATP + Inosine => ADP + proton + IMP in the cytosol. Insosine Kinase (EC 2.7.1.73), encoded by WCM_RS11935.

Genes: WP_000423742.1, WCM_RS08320, 1169330.3.1485_12.peg, 1169330.3.2503_9.peg, 1169330.3.3992_4.peg, 1169330.3.4752_3.peg, WP_001515449.1, WCM_RS04665, 1169330.3.4577.peg, WCM_RS11935, 1169330.3.1484.peg, 1169330.3.4751_8.peg, 1169330.3.4725_10.peg, 1169330.3.4814_5_6.peg

Subsystem: Purine synthesis